Organism: Mus musculus
Category: Metabolic
Propagated by homology from PW040908

## Summary
A triglyceride (TG, triacylglycerol, TAG, or triacylglyceride) is an ester derived from glycerol and three fatty acids. Triglycerides are the main constituents of body fat in humans and other animals, as well as vegetable fat. They are also present in the blood to enable the bidirectional transference of adipose fat and blood glucose from the liver, and are a major component of human skin oils (Wikipedia). De novo biosynthesis of triglycerides is also known as the phosphatidic acid pathway, and it is mainly associated with the liver and adipose tissue. All membrane-localized enzymes are coloured dark green in the image. First, dihydroxyacetone phosphate (or glycerone phosphate) from glycolysis is used by the cytosolic enzyme glycerol-3-phosphate dehydrogenase [NAD(+)] to synthesize sn-glycerol 3-phosphate. Second, the mitochondrial outer membrane enzyme glycerol-3-phosphate acyltransferase esterifies an acyl-group to the sn-1 position of sn-glycerol 3-phosphate to form 1-acyl-sn-glycerol 3-phosphate (lysophosphatidic acid or LPA). The next three steps are localized to the endoplasmic reticulum membrane. The enzyme 1-acyl-sn-glycerol-3-phosphate acyltransferase converts LPA into phosphatidic acid (1,2-diacyl-sn-glycerol 3-phosphate) by esterifying an acyl-group to the sn-2 position of the glycerol backbone. Next, magnesium-dependent phosphatidate phosphatase catalyzes the conversion of phosphatidic acid into diacylglycerol. Last, the enzyme diacylglycerol O-acyltransferase synthesizes triacylglycerol from diacylglycerol and a fatty acyl-CoA.

## Steps
1. NADH + Dihydroxyacetone phosphate + Hydrogen Ion => NAD + Glycerol 3-phosphate; enzyme: Glycerol-3-phosphate dehydrogenase [NAD(+)], cytoplasmic (Gpd1)
2. Isoeicosanoyl-CoA + Glycerol 3-phosphate => Coenzyme A + LPA(i-20:0/0:0); enzyme: Glycerol-3-phosphate acyltransferase 1, mitochondrial (Gpam)
3. Transport: LPA(i-20:0/0:0) [Mitochondrial Outer Membrane] => LPA(i-20:0/0:0) [Endoplasmic Reticulum Membrane]
4. LPA(i-20:0/0:0) + Palmityl-CoA => Coenzyme A + PA(i-20:0/16:0); enzyme: 1-acyl-sn-glycerol-3-phosphate acyltransferase beta (Agpat2)
5. PA(i-20:0/16:0) + Water => DG(i-20:0/16:0/0:0) + Phosphate; enzyme: Phosphatidate phosphatase LPIN1 (Lpin1)
6. Isohexadecanoyl-CoA + DG(i-20:0/16:0/0:0) => Coenzyme A + TG(i-20:0/16:0/i-16:0); enzyme: Diacylglycerol O-acyltransferase 1 (Dgat1)

## Linked pathways
Glycolysis via Dihydroxyacetone phosphate

## Proteins
Diacylglycerol O-acyltransferase 1 (Dgat1, Q9Z2A7); Glycerol-3-phosphate acyltransferase 1, mitochondrial (Gpam, Q61586); Phosphatidate phosphatase LPIN1 (Lpin1, Q91ZP3); 1-acyl-sn-glycerol-3-phosphate acyltransferase beta (Agpat2, Q8K3K7); Glycerol-3-phosphate dehydrogenase [NAD(+)], cytoplasmic (Gpd1, P13707)

## Metabolites
Coenzyme A; DG(i-20:0/16:0/0:0); Dihydroxyacetone phosphate; Glycerol 3-phosphate; Hydrogen Ion; Isoeicosanoyl-CoA; Isohexadecanoyl-CoA; LPA(i-20:0/0:0); NAD; NADH; PA(i-20:0/16:0); Palmityl-CoA; Phosphate; TG(i-20:0/16:0/i-16:0); Water

## References
PMID 8944226

Pathway: De Novo Triacylglycerol Biosynthesis TG(i-20:0/16:0/i-16:0) (SMP0103790, PW104830)